Lactobacillus zeae DSM 20178 = KCTC 3804 (Tjmoutinho/Lactobacillus): Chloroalkane and chloroalkene degradation
Organism: Lacticaseibacillus zeae DSM 20178 = KCTC 3804
3 reactions and 3 genes.
The model file names no subsystems; reactions are grouped by the subsystem or pathway that their identifiers have in BiGG, VMH, KEGG or MetaCyc, so a group may be only a fragment of its pathway.

1. trans-3-Chloro-2-propene-1-ol:NAD+ oxidoreductase (rxn14054_c), EC 1.1.1.1
   NAD + trans-3-Chloro-2-propene-1-ol <=> NADH + H+ + 3-Chloroallyl aldehyde  (cytosol)
   Genes: 1423816_._3_._peg_._1119 or 1423816_._3_._peg_._2585

2. cis-3-Chloro-2-propene-1-ol:NAD+ oxidoreductase (rxn14089_c), EC 1.1.1.1
   NAD + cis-3-Chloro-2-propene-1-ol <=> NADH + H+ + cis-3-Chloroallyl aldehyde  (cytosol)
   Genes: 1423816_._3_._peg_._1119 or 1423816_._3_._peg_._2585

3. dichloromethane chloride-lyase (adding H2O; chloride-hydrolysing; formaldehyde-forming) (rxn00428_c), EC 4.5.1.3
   H2O + Dichloromethane <=> Formaldehyde + 2 H+ + 2 Cl-  (cytosol)
   Genes: 1423816_._3_._peg_._893

Genes: 1423816_._3_._peg_._1119, 1423816_._3_._peg_._2585, 1423816_._3_._peg_._893